sucrose degradation III (sucrose invertase) in an organism or community that the file does not name
Subsystem of C_beijerinckii_13821 (DriesClose/Validation-PaRMMoSaHN), a genome-scale metabolic model of an organism or community that the file does not name. It holds 12 reactions and 9 genes.

1. sucrose glucohydrolase, EC 3.2.1.26, 3.2.1.48
   H2O + Sucrose → D-Glucose + D-Fructose  (cytosol)
   Genes: EGBHEG_06260 or EGBHEG_12535 or EGBHEG_12955 or EGBHEG_22355

2. ATP:D-glucose 6-phosphotransferase, EC 2.7.1.1, 2.7.1.2
   D-Glucose + ATP → H+ + ADP + D-glucose-6-phosphate  (cytosol)
   Genes: EGBHEG_06615

3. D-glucose-6-phosphate aldose-ketose-isomerase, EC 5.3.1.9
   D-glucose-6-phosphate ⇌ D-fructose-6-phosphate  (cytosol)
   Genes: EGBHEG_08375 or EGBHEG_23370

4. beta-D-Glucose 6-phosphate ketol-isomerase, EC 5.3.1.9
   beta-D-Glucose 6-phosphate ⇌ D-fructose-6-phosphate  (cytosol)
   Genes: EGBHEG_08375 or EGBHEG_23370

5. alpha-D-Glucose 6-phosphate ketol-isomerase, EC 5.3.1.9
   D-glucose-6-phosphate ⇌ beta-D-Glucose 6-phosphate  (cytosol)
   Genes: EGBHEG_08375 or EGBHEG_23370

6. ATP:D-fructose 6-phosphotransferase, EC 2.7.1.4
   ATP + D-Fructose → H+ + ADP + D-fructose-6-phosphate  (cytosol)
   Genes: EGBHEG_06255 or EGBHEG_12540

7. ATP:D-fructose 6-phosphotransferase, EC 2.7.1.4
   ATP + D-Fructose → H+ + ADP + 6-O-phosphonato-beta-D-fructofuranose  (cytosol)
   Genes: EGBHEG_06255 or EGBHEG_12540

8. alpha-D-Glucose 6-phosphate ketol-isomerase, EC 5.3.1.9
   6-O-phosphonato-alpha-D-glucopyranose ⇌ 6-O-phosphonato-beta-D-fructofuranose  (cytosol)
   Genes: EGBHEG_08375 or EGBHEG_23370

9. ATP:beta-D-glucose 6-phosphotransferase, EC 2.7.1.1, 2.7.1.2
   beta-D-Glucose + ATP → H+ + ADP + beta-D-Glucose 6-phosphate  (cytosol)
   Genes: EGBHEG_06615

10. sucrose alpha-glucohydrolase, EC 3.2.1.26, 3.2.1.48
   H2O + Sucrose → ALPHA-D-GLUCOSE + FRUCTOSE  (cytosol)
   Genes: EGBHEG_06260 or EGBHEG_12535 or EGBHEG_12955

11. ATP:alpha-D-glucose 6-phosphotransferase, EC 2.7.1.1, 2.7.1.2
   ATP + ALPHA-D-GLUCOSE → H+ + ADP + 6-O-phosphonato-alpha-D-glucopyranose  (cytosol)
   Genes: EGBHEG_06615

12. ATP:D-fructose 6-phosphotransferase, EC 2.7.1.4
   ATP + FRUCTOSE → H+ + ADP + 6-O-phosphonato-beta-D-fructofuranose  (cytosol)
   Genes: EGBHEG_06255 or EGBHEG_12540